Transport in Cutibacterium avidum 44067
Subsystem of 1170318.3 (emmamglass/PATHGENN), a genome-scale metabolic model of Cutibacterium avidum 44067. It holds 41 reactions.
The model file names no subsystems; reactions are grouped by the subsystem or pathway that their identifiers have in BiGG, VMH, KEGG or MetaCyc, so a group may be only a fragment of its pathway.

1. manganese transport in via permease (no H+) (rxn08947_c)
   Mn2+ [extracellular] <-> Mn2+ [cytosol]

2. Chloride/Proton Antiport (rxn08233_c)
   2 Cl- [extracellular] + H+ [extracellular] <-> H+ [cytosol] + 2 Cl- [cytosol]

3. Cotransport of L-leucine and H+ (rxn46214_c)
   2 H+ [extracellular] + 2 L-Leucine [extracellular] <-> 2 H+ [cytosol] + 2 L-Leucine [cytosol]

4. Folate Transport (Plasma Membrane) (rxn29888_c)
   Folate [extracellular] <-> Folate [cytosol]

5. Nicotinamide Transport (rxn10867_c)
   Nicotinamide [extracellular] <-> Nicotinamide [cytosol]

6. D-Glucose 1-phosphate transport via proton symport (rxn12582_c)
   Glucose-1-phosphate [extracellular] + H+ [extracellular] <-> H+ [cytosol] + Glucose-1-phosphate [cytosol]

7. Glucose-1-phosphate transport via phosphate antiport (rxn05562_c)
   2 Phosphate [extracellular] + Glucose-1-phosphate [extracellular] <-> 2 Phosphate [cytosol] + Glucose-1-phosphate [cytosol]

8. calcium efflux  via ABC system (rxn05513_c), EC 3.6.3.-, 3.6.3.8, 7.2.2.h
   H2O [extracellular] + Ca2+ [extracellular] + ATP [cytosol] <-> Ca2+ [cytosol] + ADP [cytosol] + Phosphate [cytosol] + H+ [cytosol]

9. Trans-Rxnbwi-115362.Ce.Maizeexp.Val_Val (rxn05245_c)
   L-Valine [extracellular] <-> L-Valine [cytosol]

10. nitrite Reductase (Menaquinole-8, periplasm) (rxn09019_c)
   Nitrite [extracellular] + 3 Menaquinol 8 [extracellular] + H+ [extracellular] -> 3 Menaquinone 8 [cytosol] + 2 H2O [cytosol] + NH3 [cytosol]

11. Trithionate Reductase (rxn30531_c)
   Trithionate [extracellular] + Menaquinol 8 [extracellular] <-> Sulfite [cytosol] + H2S2O3 [cytosol] + Menaquinone 8 [cytosol]

12. Tetrathionate Reductase (rxn13752_c)
   methymenaquinol 7 [extracellular] + Tetrathionate [extracellular] <-> methylmenaquinone 7 [cytosol] + 2 H2S2O3 [cytosol]

13. Nitrite Reductase (rxn13734_c), EC 1.7.2.2
   H+ [extracellular] + Nitrite [extracellular] + 3 methymenaquinol 7 [extracellular] <-> 2 H2O [cytosol] + NH3 [cytosol] + 3 methylmenaquinone 7 [cytosol]

14. L-proline transport via diffusion (extracellular to periplasm) (rxn09193_c)
   L-Proline [extracellular] <-> L-Proline [cytosol]

15. Riboflavin permease (rxn05224_c)
   Riboflavin [extracellular] <-> Riboflavin [cytosol]

16. Nonpolar-Amino-Acid-Transporting Atpase (rxn05165_c), EC 3.6.3.22
   L-Proline [extracellular] + H2O [extracellular] + ATP [cytosol] -> ADP [cytosol] + Phosphate [cytosol] + H+ [cytosol] + L-Proline [cytosol]

17. Nonpolar-Amino-Acid-Transporting Atpase (rxn18585_c), EC 3.6.3.22
   L-Tryptophan [extracellular] + H2O [extracellular] + ATP [cytosol] -> ADP [cytosol] + Phosphate [cytosol] + L-Tryptophan [cytosol] + H+ [cytosol]

18. Thiamine transport via diffusion (extracellular to periplasm) (rxn09300_c)
   Thiamin [extracellular] <-> Thiamin [cytosol]

19. Cotransport of L-phenylalanine and H+ (rxn40745_c)
   2 L-Phenylalanine [extracellular] + 2 H+ [extracellular] <-> 2 L-Phenylalanine [cytosol] + 2 H+ [cytosol]

20. Pantothenate transport via diffusion (extracellular to periplasm) (rxn09166_c)
   PAN [extracellular] <-> PAN [cytosol]

21. magnesium transport in/out via permease (no H+) (rxn05616_c), EC 1.A.35.-.-
   Mg [extracellular] <-> Mg [cytosol]

22. Cotransport of L-histidine and H+ (rxn44825_c)
   2 L-Histidine [extracellular] + 2 H+ [extracellular] <-> 2 H+ [cytosol] + 2 L-Histidine [cytosol]

23. Light_rxn_1 (rxn31584_c)
   2 NADPH [cytosol] + O2 [cytosol] + 14 H+ [cytosol] -> 2 H2O [extracellular] + 2 NADP [cytosol] + 12 H+ [extracellular]

24. Biotin ABC transporter (rxn05223_c)
   BIOT [extracellular] + H2O [extracellular] + ATP [cytosol] -> ADP [cytosol] + Phosphate [cytosol] + H+ [cytosol] + BIOT [cytosol]

25. EX_tyr_L_e (rxn10974_c)
   L-Tyrosine [extracellular] <-> L-Tyrosine [cytosol]

26. Rxnbwi-115367.Ce (rxn05166_c)
   Co2+ [extracellular] + H2O [extracellular] + ATP [cytosol] <-> ADP [cytosol] + Phosphate [cytosol] + H+ [cytosol] + Co2+ [cytosol]

27. sulfate transport via sodium symport (rxn12811_c)
   Sulfate [extracellular] + 2 Na+ [extracellular] <-> Sulfate [cytosol] + 2 Na+ [cytosol]

28. Cotransport of L-methionine and H+ (rxn47471_c)
   2 L-Methionine [extracellular] + 2 H+ [extracellular] <-> 2 L-Methionine [cytosol] + 2 H+ [cytosol]

29. deoxycytidine transport via diffusion (extracellular to periplasm) (rxn08317_c)
   Deoxycytidine [extracellular] <-> Deoxycytidine [cytosol]

30. Vitamin B6 Transport (Plasma Membrane) (rxn13097_c)
   Pyridoxol [extracellular] <-> Pyridoxol [cytosol]

31. adenosine transport via diffusion (extracellular to periplasm) (rxn08069_c)
   Adenosine [extracellular] <-> Adenosine [cytosol]

32. Cotransport of L-glycine and H+ (rxn42058_c)
   2 Glycine [extracellular] + 2 H+ [extracellular] <-> 2 Glycine [cytosol] + 2 H+ [cytosol]

33. Cotransport of L-cysteine and H+ (rxn47074_c)
   2 H+ [extracellular] + 2 L-Cysteine [extracellular] <-> 2 H+ [cytosol] + 2 L-Cysteine [cytosol]

34. sodium independent glutamine/arginine exchange (rxn27379_c)
   L-Arginine [extracellular] + L-Glutamine [extracellular] <-> L-Arginine [cytosol] + L-Glutamine [cytosol]

35. L-threonine transport via diffusion (extracellular to periplasm) (rxn09307_c)
   L-Threonine [extracellular] <-> L-Threonine [cytosol]

36. L-lysine transport via diffusion (extracellular to periplasm) (rxn08856_c)
   L-Lysine [extracellular] <-> L-Lysine [cytosol]

37. aspartate-glutamate peroxisomal shuttle (rxn09865_c)
   L-Glutamate [extracellular] + L-Aspartate [extracellular] <-> L-Glutamate [cytosol] + L-Aspartate [cytosol]

38. Trans-Rxnbwi-115362.Ce.Maizeexp.Asn_Asn (rxn05220_c)
   L-Asparagine [extracellular] <-> L-Asparagine [cytosol]

39. L-Isoleucine Transport In Via Sodium Symport (rxn05241_c)
   L-Isoleucine [extracellular] + Na+ [extracellular] <-> L-Isoleucine [cytosol] + Na+ [cytosol]

40. Cotransport of L-alanine and H+ (rxn47859_c)
   2 L-Alanine [extracellular] + 2 H+ [extracellular] <-> 2 L-Alanine [cytosol] + 2 H+ [cytosol]

41. Cotransport of L-serine and H+ (rxn42988_c)
   2 L-Serine [extracellular] + 2 H+ [extracellular] <-> 2 L-Serine [cytosol] + 2 H+ [cytosol]